De Novo Triacylglycerol Biosynthesis TG(24:0/20:2(11Z,14Z)/24:1(15Z)) (SMP0037017, PW037919)

Organism: Homo sapiens
Category: Metabolic

Summary
A triglyceride (TG, triacylglycerol, TAG, or triacylglyceride) is an ester derived from glycerol and three fatty acids. Triglycerides are the main constituents of body fat in humans and other animals, as well as vegetable fat. They are also present in the blood to enable the bidirectional transference of adipose fat and blood glucose from the liver, and are a major component of human skin oils. (Wikipedia) De novo biosynthesis of triglycerides is also known as the phosphatidic acid pathway, and it is mainly associated with the liver and adipose tissue. All membrane-localized enzymes are coloured dark green in the image. First, dihydroxyacetone phosphate (or glycerone phosphate) from glycolysis is used by the cytosolic enzyme glycerol-3-phosphate dehydrogenase [NAD(+)] to synthesize sn-glycerol 3-phosphate. Second, the mitochondrial outer membrane enzyme glycerol-3-phosphate acyltransferase esterifies an acyl-group to the sn-1 position of sn-glycerol 3-phosphate to form 1-acyl-sn-glycerol 3-phosphate (lysophosphatidic acid or LPA). The next three steps are localized to the endoplasmic reticulum membrane. The enzyme 1-acyl-sn-glycerol-3-phosphate acyltransferase converts LPA into phosphatidic acid (1,2-diacyl-sn-glycerol 3-phosphate) by esterifying an acyl-group to the sn-2 position of the glycerol backbone. Next, magnesium-dependent phosphatidate phosphatase catalyzes the conversion of phosphatidic acid into diacylglycerol. Last, the enzyme diacylglycerol O-acyltransferase synthesizes triacylglycerol from diacylglycerol and a fatty acyl-CoA.

Reactions
1. NADH + Dihydroxyacetone phosphate + Hydrogen Ion => NAD + Glycerol 3-phosphate; catalyst: Glycerol-3-phosphate dehydrogenase [NAD(+)], cytoplasmic (GPD1)
2. Tetracosanoyl-CoA + Glycerol 3-phosphate => Coenzyme A + LPA(24:0/0:0); catalyst: Glycerol-3-phosphate acyltransferase 1, mitochondrial (GPAM)
3. LPA(24:0/0:0) + Eicosadienoyl-CoA => Coenzyme A + PA(24:0/20:2(11Z,14Z)); catalyst: 1-acyl-sn-glycerol-3-phosphate acyltransferase alpha (AGPAT1)
4. Water + PA(24:0/20:2(11Z,14Z)) => Phosphate + DG(24:0/20:2(11Z,14Z)/0:0); catalyst: Phosphatidate phosphatase LPIN1 (LPIN1)
5. Nervonoyl-CoA + DG(24:0/20:2(11Z,14Z)/0:0) => Coenzyme A + TG(24:0/20:2(11Z,14Z)/24:1(15Z)); catalyst: Diacylglycerol O-acyltransferase 1 (DGAT1)

Linked pathways
Glycolysis via Dihydroxyacetone phosphate

Proteins
Glycerol-3-phosphate acyltransferase 1, mitochondrial (GPAM, Q9HCL2); Glycerol-3-phosphate dehydrogenase [NAD(+)], cytoplasmic (GPD1, P21695); 1-acyl-sn-glycerol-3-phosphate acyltransferase alpha (AGPAT1, Q99943); Diacylglycerol O-acyltransferase 1 (DGAT1, O75907); Phosphatidate phosphatase LPIN1 (LPIN1, Q14693)

Metabolites
Coenzyme A; DG(24:0/20:2(11Z,14Z)/0:0); Dihydroxyacetone phosphate; Eicosadienoyl-CoA; Glycerol 3-phosphate; Hydrogen Ion; LPA(24:0/0:0); NAD; NADH; Nervonoyl-CoA; PA(24:0/20:2(11Z,14Z)); Phosphate; TG(24:0/20:2(11Z,14Z)/24:1(15Z)); Tetracosanoyl-CoA; Water

References
PMID 18238778, PMID 21873652, PMID 16214399, PMID 8944226, PMID 24549054, PMID 7772607, PMID 14702039, PMID 17974005